A KEGG organism pathway
Organism: Halocella sp. SP3-1 (Prokaryotes > Bacteria > Clostridia > Halocella)
Genes are placed on KEGG's reference pathway by orthology. The organism may not use every step.

Reaction sequence 1
1. D-Fructose 6-phosphate + D-Glyceraldehyde 3-phosphate <=> D-Erythrose 4-phosphate + D-Xylulose 5-phosphate (R01067, EC 2.2.1.1). Catalysed by transketolase: tkt (D7D81_06610), D7D81_06965, D7D81_06970, D7D81_07030, D7D81_07035, D7D81_09180, D7D81_09185, D7D81_09280, D7D81_09285, D7D81_15175, D7D81_15180, D7D81_19395, D7D81_19400.
2. D-Erythrose 4-phosphate + D-Fructose 6-phosphate <=> Sedoheptulose 7-phosphate + D-Glyceraldehyde 3-phosphate. Sedoheptulose 7-phosphate + D-Glyceraldehyde 3-phosphate <=> D-Erythrose 4-phosphate + D-Fructose 6-phosphate (R08575, EC 2.2.1.2). Catalysed by transaldolase: fsa (D7D81_00825).
3. Sedoheptulose 7-phosphate + D-Glyceraldehyde 3-phosphate <=> D-Ribose 5-phosphate + D-Xylulose 5-phosphate (R01641, EC 2.2.1.1). Catalysed by transketolase: tkt, D7D81_06965, D7D81_06970, D7D81_07030, D7D81_07035, D7D81_09180, D7D81_09185, D7D81_09280, D7D81_09285, D7D81_15175, D7D81_15180, D7D81_19395, D7D81_19400.
4. D-Xylulose 5-phosphate <=> D-Ribulose 5-phosphate. D-Ribulose 5-phosphate <=> D-Xylulose 5-phosphate (R01529, EC 5.1.3.1). Catalysed by ribulose-phosphate 3-epimerase: rpe (D7D81_05780), D7D81_11835.
5. D-Ribulose 5-phosphate <=> D-Ribose 5-phosphate. D-Ribose 5-phosphate <=> D-Ribulose 5-phosphate (R01056, EC 5.3.1.6). Catalysed by ribose 5-phosphate isomerase B: rpiB (D7D81_01065), rpiB (D7D81_03650), rpiB (D7D81_04665), D7D81_05740.

Reaction sequence 2
1. D-Galacturonate <=> D-Tagaturonate (R01983, EC 5.3.1.12). Catalysed by glucuronate isomerase: D7D81_06360, D7D81_07075.
2. D-Tagaturonate <=> D-Altronate. D-Altronate + NAD+ <=> D-Tagaturonate + NADH + H+ (R02555, EC 1.1.1.58). Catalysed by tagaturonate reductase: D7D81_07065.
3. D-Altronate <=> 2-Dehydro-3-deoxy-D-gluconate. D-Altronate <=> 2-Dehydro-3-deoxy-D-gluconate + H2O (R01540, EC 4.2.1.7). Catalysed by altronate hydrolase: D7D81_07070; altronate dehydratase small subunit: D7D81_02130; altronate dehydratase large subunit: D7D81_02125, D7D81_06350.
4. 2-Dehydro-3-deoxy-D-gluconate <=> 2-Dehydro-3-deoxy-6-phospho-D-gluconate. ATP + 2-Dehydro-3-deoxy-D-gluconate <=> ADP + 2-Dehydro-3-deoxy-6-phospho-D-gluconate (R01541, EC 2.7.1.45). Catalysed by 2-dehydro-3-deoxygluconokinase: D7D81_04060, D7D81_07165.
5. 2-Dehydro-3-deoxy-6-phospho-D-gluconate <=> Pyruvate + D-Glyceraldehyde 3-phosphate. 2-Dehydro-3-deoxy-6-phospho-D-gluconate <=> D-Glyceraldehyde 3-phosphate + Pyruvate (R05605, EC 4.1.2.14). Catalysed by 2-dehydro-3-deoxyphosphogluconate aldolase / (4S)-4-hydroxy-2-oxoglutarate aldolase: eda (D7D81_07160).

Reaction sequence 3
1. D-Ribulose 5-phosphate + Formaldehyde <=> D-arabino-Hex-3-ulose 6-phosphate (R05338, EC 4.1.2.43). Catalysed by 3-hexulose-6-phosphate synthase: D7D81_05785.
2. D-arabino-Hex-3-ulose 6-phosphate <=> D-Fructose 6-phosphate (R05339, EC 5.3.1.27). Catalysed by 6-phospho-3-hexuloisomerase: D7D81_05745, hxlB (D7D81_05750), D7D81_05790.
3. D-Fructose 6-phosphate <=> D-Fructose 1,6-bisphosphate. ATP + D-Fructose 6-phosphate <=> ADP + D-Fructose 1,6-bisphosphate (R00756, EC 2.7.1.11). Catalysed by 6-phosphofructokinase 1: pfkA (D7D81_17295); ATP-dependent phosphofructokinase / diphosphate-dependent phosphofructokinase: D7D81_01075, D7D81_14065.
4. D-Fructose 1,6-bisphosphate <=> D-Glyceraldehyde 3-phosphate. D-Fructose 1,6-bisphosphate <=> Glycerone phosphate + D-Glyceraldehyde 3-phosphate (R01068, EC 4.1.2.13). Catalysed by fructose-bisphosphate aldolase, class II: D7D81_04510, D7D81_06555, D7D81_07835.

Reaction sequence 4
1. Acetyl-CoA <=> Acetyl phosphate. Acetyl-CoA + Orthophosphate <=> CoA + Acetyl phosphate (R00230, EC 2.3.1.8). Catalysed by phosphate acetyltransferase: D7D81_12400.
2. Acetyl phosphate <=> Acetate. ATP + Acetate <=> ADP + Acetyl phosphate (R00315, EC 2.7.2.1). Catalysed by acetate kinase: D7D81_12405.

Reaction sequence 5 (genes listed for only part of it)
1. CO2 + D-Ribulose 1,5-bisphosphate <=> 3-Phospho-D-glycerate. Reaction R00024. No gene is listed for this step.
2. 3-Phospho-D-glycerate <=> 3-Phospho-D-glyceroyl phosphate. ATP + 3-Phospho-D-glycerate <=> ADP + 3-Phospho-D-glyceroyl phosphate (R01512, EC 2.7.2.3). Catalysed by phosphoglycerate kinase: D7D81_05805.
3. 3-Phospho-D-glyceroyl phosphate <=> D-Glyceraldehyde 3-phosphate. D-Glyceraldehyde 3-phosphate + Orthophosphate + NAD+ <=> 3-Phospho-D-glyceroyl phosphate + NADH + H+ (R01061, EC 1.2.1.12). Catalysed by glyceraldehyde 3-phosphate dehydrogenase (phosphorylating): gap (D7D81_05800).
4. D-Glyceraldehyde 3-phosphate <=> Glycerone phosphate (R01015, EC 5.3.1.1). Catalysed by triosephosphate isomerase (TIM): D7D81_05810, D7D81_09215.
5. D-Glyceraldehyde 3-phosphate + Glycerone phosphate <=> D-Fructose 1,6-bisphosphate. Reaction R01068 (D7D81_04510, D7D81_06555, D7D81_07835), as in step 4 of reaction sequence 3.
6. D-Fructose 1,6-bisphosphate <=> D-Fructose 6-phosphate. D-Fructose 1,6-bisphosphate + H2O <=> D-Fructose 6-phosphate + Orthophosphate (R00762, EC 3.1.3.11). Catalysed by fructose-1,6-bisphosphatase II: glpX (D7D81_06485).
7. D-Fructose 6-phosphate + D-Glyceraldehyde 3-phosphate <=> D-Erythrose 4-phosphate + D-Xylulose 5-phosphate. Reaction R01067 (tkt, D7D81_06965, D7D81_06970, D7D81_07030, D7D81_07035, D7D81_09180, D7D81_09185, D7D81_09280, D7D81_09285, D7D81_15175, D7D81_15180, D7D81_19395, D7D81_19400), as in step 1 of reaction sequence 1.
8. D-Erythrose 4-phosphate + Glycerone phosphate <=> Sedoheptulose 1,7-bisphosphate. Sedoheptulose 1,7-bisphosphate <=> Glycerone phosphate + D-Erythrose 4-phosphate (R01829, EC 4.1.2.13). Catalysed by fructose-bisphosphate aldolase, class II: D7D81_04510, D7D81_06555, D7D81_07835.
9. From the product of step 7: D-Erythrose 4-phosphate + D-Fructose 6-phosphate <=> Sedoheptulose 7-phosphate + D-Glyceraldehyde 3-phosphate. Reaction R08575 (fsa), as in step 2 of reaction sequence 1.
10. From the product of step 8: Sedoheptulose 1,7-bisphosphate <=> Sedoheptulose 7-phosphate. Reaction R01845. No gene is listed for this step.
11. Sedoheptulose 7-phosphate + D-Glyceraldehyde 3-phosphate <=> D-Ribose 5-phosphate + D-Xylulose 5-phosphate. Reaction R01641 (tkt, D7D81_06965, D7D81_06970, D7D81_07030, D7D81_07035, D7D81_09180, D7D81_09185, D7D81_09280, D7D81_09285, D7D81_15175, D7D81_15180, D7D81_19395, D7D81_19400), as in step 3 of reaction sequence 1.
12. D-Ribose 5-phosphate <=> D-Ribulose 5-phosphate. Reaction R01056 (rpiB, D7D81_05740), as in step 5 of reaction sequence 1.
13. From the product of step 11: D-Xylulose 5-phosphate <=> D-Ribulose 5-phosphate. Reaction R01529 (rpe, D7D81_11835), as in step 4 of reaction sequence 1.
14. D-Ribulose 5-phosphate <=> D-Ribulose 1,5-bisphosphate. Reaction R01523. No gene is listed for this step.

Reaction sequence 6 (genes listed for only part of it)
1. beta-D-Glucose 6-phosphate <=> D-Glucono-1,5-lactone 6-phosphate. Reaction R02736 or R10907. No gene is listed for this step.
2. D-Glucono-1,5-lactone 6-phosphate <=> 6-Phospho-D-gluconate. Reaction R02035. No gene is listed for this step.
3. 6-Phospho-D-gluconate <=> D-Ribulose 5-phosphate. Reaction R01528 or R10221. No gene is listed for this step.
4. D-Ribulose 5-phosphate <=> D-Xylulose 5-phosphate. Reaction R01529 (rpe, D7D81_11835), as in step 4 of reaction sequence 1.
5. From the product of step 3: D-Ribulose 5-phosphate <=> D-Ribose 5-phosphate. Reaction R01056 (rpiB, D7D81_05740), as in step 5 of reaction sequence 1.
6. D-Ribose 5-phosphate + D-Xylulose 5-phosphate <=> Sedoheptulose 7-phosphate + D-Glyceraldehyde 3-phosphate. Reaction R01641 (tkt, D7D81_06965, D7D81_06970, D7D81_07030, D7D81_07035, D7D81_09180, D7D81_09185, D7D81_09280, D7D81_09285, D7D81_15175, D7D81_15180, D7D81_19395, D7D81_19400), as in step 3 of reaction sequence 1.
7. Sedoheptulose 7-phosphate + D-Glyceraldehyde 3-phosphate <=> D-Erythrose 4-phosphate + D-Fructose 6-phosphate. Reaction R08575 (fsa), as in step 2 of reaction sequence 1.
8. D-Erythrose 4-phosphate + D-Xylulose 5-phosphate <=> D-Fructose 6-phosphate + D-Glyceraldehyde 3-phosphate. Reaction R01067 (tkt, D7D81_06965, D7D81_06970, D7D81_07030, D7D81_07035, D7D81_09180, D7D81_09185, D7D81_09280, D7D81_09285, D7D81_15175, D7D81_15180, D7D81_19395, D7D81_19400), as in step 1 of reaction sequence 1.
9. D-Fructose 6-phosphate <=> alpha-D-Glucose 6-phosphate. alpha-D-Glucose 6-phosphate <=> D-Fructose 6-phosphate (R13199, EC 5.3.1.9). Catalysed by glucose-6-phosphate isomerase: D7D81_04235.
10. alpha-D-Glucose 6-phosphate <=> beta-D-Glucose 6-phosphate (R02739, EC 5.3.1.9). Catalysed by glucose-6-phosphate isomerase: D7D81_04235.

Reaction sequence 7 (genes listed for only part of it)
1. Sulfate <=> Adenylyl sulfate. ATP + Sulfate <=> Diphosphate + Adenylyl sulfate (R00529, EC 2.7.7.4). Catalysed by bifunctional enzyme CysN/CysC: cysC (D7D81_01955); sulfate adenylyltransferase subunit 2: cysD (D7D81_01960); sulfate adenylyltransferase: sat (D7D81_01240).
2. Adenylyl sulfate <=> Sulfite. AMP + Sulfite + FAD <=> Adenylyl sulfate + FADH2 (R08553, EC 1.8.99.2). Catalysed by adenylylsulfate reductase, subunit A: D7D81_17750; adenylylsulfate reductase, subunit B: D7D81_17745.
3. Sulfite <=> Protein-trisulfide. Reaction R00861. No gene is listed for this step.
4. Protein-trisulfide <=> Hydrogen sulfide. Reaction R13227. No gene is listed for this step.

Further reactions
Acetyl-CoA <=> Malonyl-CoA. ATP + Acetyl-CoA + HCO3- <=> ADP + Orthophosphate + Malonyl-CoA (R00742, EC 6.4.1.2). Catalysed by acetyl-CoA carboxylase, biotin carboxylase subunit: accC (D7D81_14320); acetyl-CoA carboxylase carboxyl transferase subunit alpha: D7D81_17300; acetyl-CoA carboxylase carboxyl transferase subunit beta: D7D81_17305; acetyl-CoA carboxylase biotin carboxyl carrier protein: accB (D7D81_14325).
Fumarate <=> (S)-Malate. (S)-Malate <=> Fumarate + H2O (R01082, EC 4.2.1.2). Catalysed by fumarate hydratase subunit alpha: D7D81_11860; fumarate hydratase subunit beta: D7D81_11865.
Acetoacetyl-CoA <=> Acetyl-CoA. 2 Acetyl-CoA <=> CoA + Acetoacetyl-CoA (R00238, EC 2.3.1.9). Catalysed by acetyl-CoA C-acetyltransferase: D7D81_07365, D7D81_18075.
Acetaldehyde <=> Acetyl-CoA. Acetaldehyde + CoA + NAD+ <=> Acetyl-CoA + NADH + H+ (R00228, EC 1.2.1.10). Catalysed by acetaldehyde dehydrogenase / alcohol dehydrogenase: D7D81_12240, D7D81_17770.
Acetyl-CoA <=> Pyruvate. 2 Reduced ferredoxin + Acetyl-CoA + CO2 + 2 H+ <=> 2 Oxidized ferredoxin + Pyruvate + CoA (R01196, EC 1.2.7.1, 1.2.7.11). Catalysed by 2-oxoglutarate/2-oxoacid ferredoxin oxidoreductase subunit alpha: vorB (D7D81_14110); 2-oxoglutarate/2-oxoacid ferredoxin oxidoreductase subunit beta: D7D81_14105; pyruvate-ferredoxin/flavodoxin oxidoreductase: nifJ (D7D81_03155), nifJ (D7D81_15385).
Acetyl-CoA <=> Pyruvate. Pyruvate + CoA + Oxidized flavodoxin <=> Acetyl-CoA + CO2 + Reduced flavodoxin (R10866, EC 1.2.8.1). Catalysed by pyruvate-ferredoxin/flavodoxin oxidoreductase: nifJ.
Pyruvate <=> Phosphoenolpyruvate. ATP + Pyruvate + Orthophosphate <=> AMP + Phosphoenolpyruvate + Diphosphate (R00206, EC 2.7.9.1). Catalysed by pyruvate, orthophosphate dikinase: D7D81_17285.
Succinyl-CoA <=> 2-Oxoglutarate. 2 Reduced ferredoxin + Succinyl-CoA + CO2 + 2 H+ <=> 2 Oxidized ferredoxin + 2-Oxoglutarate + CoA (R01197, EC 1.2.7.11, 1.2.7.3). Catalysed by 2-oxoglutarate/2-oxoacid ferredoxin oxidoreductase subunit alpha: vorB; 2-oxoglutarate/2-oxoacid ferredoxin oxidoreductase subunit beta: D7D81_14105; 2-oxoglutarate ferredoxin oxidoreductase subunit delta: D7D81_14115; 2-oxoglutarate ferredoxin oxidoreductase subunit gamma: D7D81_14100.
Isocitrate <=> cis-Aconitate. Isocitrate <=> cis-Aconitate + H2O (R01900, EC 4.2.1.3). Catalysed by aconitate hydratase 2 / 2-methylisocitrate dehydratase: D7D81_09605.
cis-Aconitate <=> Citrate. Citrate <=> cis-Aconitate + H2O (R01325, EC 4.2.1.3). Catalysed by aconitate hydratase 2 / 2-methylisocitrate dehydratase: D7D81_09605.
Oxaloacetate + Acetyl-CoA <=> Citrate. Citrate + CoA <=> Acetyl-CoA + H2O + Oxaloacetate (R00351, EC 2.3.3.1, 2.3.3.5). Catalysed by citrate synthase: D7D81_11735, D7D81_13925.
2-Oxoglutarate <=> L-Glutamate. L-Glutamate + NADP+ + H2O <=> 2-Oxoglutarate + Ammonia + NADPH + H+ (R00248, EC 1.4.1.13, 1.4.1.4). Catalysed by glutamate dehydrogenase (NADP+): D7D81_05435; glutamate synthase (NADPH) large chain: D7D81_06835; glutamate synthase (NADPH) small chain: D7D81_06840, gltA (D7D81_08590), gltA (D7D81_14210).
L-Glutamate <=> L-threo-3-Methylaspartate. L-threo-3-Methylaspartate <=> L-Glutamate (R00262, EC 5.4.99.1). Catalysed by methylaspartate mutase sigma subunit: D7D81_15610; methylaspartate mutase epsilon subunit: D7D81_15600.
L-threo-3-Methylaspartate <=> Mesaconate. L-threo-3-Methylaspartate <=> Mesaconate + Ammonia (R03696, EC 4.3.1.2). Catalysed by methylaspartate ammonia-lyase: D7D81_15595.
Glycine <=> L-Serine. 5,10-Methylenetetrahydrofolate + Glycine + H2O <=> Tetrahydrofolate + L-Serine (R00945, EC 2.1.2.1). Catalysed by glycine hydroxymethyltransferase: D7D81_05630.
Hydroxypyruvate <=> D-Glycerate. D-Glycerate + NAD+ <=> Hydroxypyruvate + NADH + H+ (R01388, EC 1.1.1.26). Catalysed by glyoxylate reductase: D7D81_19385.
D-Glycerate <=> 2-Phospho-D-glycerate. D-Glycerate + ATP <=> 2-Phospho-D-glycerate + ADP (R08572, EC 2.7.1.165). Catalysed by glycerate 2-kinase: D7D81_19425.
2-Phospho-D-glycerate <=> Phosphoenolpyruvate. 2-Phospho-D-glycerate <=> Phosphoenolpyruvate + H2O (R00658, EC 4.2.1.11). Catalysed by enolase 1/2/3: D7D81_05820.
Phenylacetic acid <=> Phenylacetyl-CoA. ATP + Phenylacetic acid + CoA <=> AMP + Diphosphate + Phenylacetyl-CoA (R02539, EC 6.2.1.30). Catalysed by phenylacetate-CoA ligase: D7D81_06195, D7D81_14280.
(3S)-3-Hydroxyadipyl-CoA <=> 3-Oxoadipyl-CoA. (3S)-3-Hydroxyadipyl-CoA + NAD+ <=> 3-Oxoadipyl-CoA + NADH + H+ (R06941, EC 1.1.1.157). Catalysed by 3-hydroxybutyryl-CoA dehydrogenase: D7D81_07355.
Acetate <=> Acetyl-CoA. ATP + Acetate + CoA <=> AMP + Diphosphate + Acetyl-CoA (R00235, EC 6.2.1.1). Catalysed by acetyl-CoA synthetase: D7D81_10505.
CO2 <=> CO. CO + H2O + 2 Oxidized ferredoxin <=> CO2 + 2 Reduced ferredoxin + 2 H+ (R07157, EC 1.2.7.4). Catalysed by anaerobic carbon-monoxide dehydrogenase iron sulfur subunit: D7D81_07950; anaerobic carbon-monoxide dehydrogenase catalytic subunit: cooS (D7D81_07270), cooS (D7D81_07945).
Formate + Tetrahydrofolate <=> 10-Formyltetrahydrofolate. Tetrahydrofolate + Formate + ATP <=> ADP + Orthophosphate + 10-Formyltetrahydrofolate (R00943, EC 6.3.4.3). Catalysed by formate--tetrahydrofolate ligase: D7D81_00080.
10-Formyltetrahydrofolate <=> 5,10-Methenyltetrahydrofolate. 5,10-Methenyltetrahydrofolate + H2O <=> 10-Formyltetrahydrofolate + H+ (R01655, EC 3.5.4.9). Catalysed by methylenetetrahydrofolate dehydrogenase (NADP+) / methenyltetrahydrofolate cyclohydrolase: folD (D7D81_14205).
5,10-Methenyltetrahydrofolate <=> 5,10-Methylenetetrahydrofolate. 5,10-Methylenetetrahydrofolate + NADP+ <=> 5,10-Methenyltetrahydrofolate + NADPH (R01220, EC 1.5.1.5). Catalysed by methylenetetrahydrofolate dehydrogenase (NADP+) / methenyltetrahydrofolate cyclohydrolase: folD.
Fumarate <=> Succinate. Fumarate + Coenzyme M + Coenzyme B <=> Succinate + Coenzyme M 7-mercaptoheptanoylthreonine-phosphate heterodisulfide (R10660, EC 1.3.4.1). Catalysed by fumarate reductase (CoM/CoB) subunit A: D7D81_18240.
Cadaverine <=> 5-Aminopentanal. Cadaverine + 2-Oxoglutarate <=> 5-Aminopentanal + L-Glutamate (R12214, EC 2.6.1.82). Catalysed by putrescine aminotransferase: D7D81_04960.
Phosphoenolpyruvate <=> (2R)-O-Phospho-3-sulfolactate. (2R)-O-Phospho-3-sulfolactate <=> Sulfite + Phosphoenolpyruvate (R07476, EC 4.4.1.19). Catalysed by phosphosulfolactate synthase: D7D81_00820.
(2R)-O-Phospho-3-sulfolactate <=> (2R)-3-Sulfolactate. (2R)-O-Phospho-3-sulfolactate + H2O <=> (2R)-3-Sulfolactate + Orthophosphate (R05789, EC 3.1.3.71). Catalysed by 2-phosphosulfolactate phosphatase: D7D81_18415.
D-Galactonate <=> 2-Dehydro-3-deoxy-D-galactonate. D-Galactonate <=> 2-Dehydro-3-deoxy-D-galactonate + H2O (R03033, EC 4.2.1.6). Catalysed by galactonate dehydratase: D7D81_08185.
D-Glyceraldehyde <=> D-Glycerate. D-Glyceraldehyde + H2O + Oxidized ferredoxin <=> D-Glycerate + H+ + Reduced ferredoxin (R08571, EC 1.2.7.5). Catalysed by aldehyde:ferredoxin oxidoreductase: D7D81_16320.
L-Aspartate <=> 4-Phospho-L-aspartate. ATP + L-Aspartate <=> ADP + 4-Phospho-L-aspartate (R00480, EC 2.7.2.4). Catalysed by aspartate kinase: dapG (D7D81_13365), D7D81_13495.
4-Phospho-L-aspartate <=> L-Aspartate 4-semialdehyde. L-Aspartate 4-semialdehyde + Orthophosphate + NADP+ <=> 4-Phospho-L-aspartate + NADPH + H+ (R02291, EC 1.2.1.11). Catalysed by aspartate-semialdehyde dehydrogenase: asd (D7D81_18695).
Ascorbate <=> L-Ascorbate 6-phosphate. Protein N(pi)-phospho-L-histidine + Ascorbate <=> Protein histidine + L-Ascorbate 6-phosphate (R07671, EC 2.7.1.194). Catalysed by ascorbate PTS system EIIB component: D7D81_09270; ascorbate PTS system EIIC component: D7D81_09275.
L-Ribulose 5-phosphate <=> D-Xylulose 5-phosphate (R05850, EC 5.1.3.4). Catalysed by L-ribulose-5-phosphate 4-epimerase: D7D81_08790, D7D81_09240.
Oxaloacetate <=> Phosphoenolpyruvate. ATP + Oxaloacetate <=> ADP + Phosphoenolpyruvate + CO2 (R00341, EC 4.1.1.49). Catalysed by phosphoenolpyruvate carboxykinase (ATP): D7D81_17260.
Adenylyl sulfate <=> 3'-Phosphoadenylyl sulfate. ATP + Adenylyl sulfate <=> ADP + 3'-Phosphoadenylyl sulfate (R00509, EC 2.7.1.25). Catalysed by adenylylsulfate kinase: cysC (D7D81_01840); bifunctional enzyme CysN/CysC: cysC.
(Z)-But-2-ene-1,2,3-tricarboxylate <=> (2S,3R)-3-Hydroxybutane-1,2,3-tricarboxylate. (2S,3R)-3-Hydroxybutane-1,2,3-tricarboxylate <=> (Z)-But-2-ene-1,2,3-tricarboxylate + H2O (R04425, EC 4.2.1.99). Catalysed by aconitate hydratase 2 / 2-methylisocitrate dehydratase: D7D81_09605.
Acetylene <=> Ethylene. Acetylene + Reduced ferredoxin + 2 H+ + ATP + H2O <=> Ethylene + Oxidized ferredoxin + ADP + Orthophosphate (R05496, EC 1.18.6.1). Catalysed by nitrogenase molybdenum-iron protein alpha chain: nifD (D7D81_06080); nitrogenase iron protein NifH: nifH (D7D81_06065); nitrogenase molybdenum-iron protein beta chain: nifK (D7D81_06085).
Glycolate <=> Glyoxylate. Glycolate + NAD+ <=> Glyoxylate + NADH + H+ (R00717, EC 1.1.1.26). Catalysed by glyoxylate reductase: D7D81_19385.
Pyruvate <=> Phosphoenolpyruvate. ATP + Pyruvate <=> ADP + Phosphoenolpyruvate (R00200, EC 2.7.1.40). Catalysed by pyruvate kinase: pyk (D7D81_17290).
Pyruvate <=> Acetyl-CoA. Pyruvate + CoA + NAD+ <=> Acetyl-CoA + CO2 + NADH + H+ (R00209, EC 1.2.1.104). Catalysed by dihydrolipoyl dehydrogenase: lpdA (D7D81_14985).
(S)-3-Hydroxybutanoyl-CoA <=> Acetoacetyl-CoA. (S)-3-Hydroxybutanoyl-CoA + NADP+ <=> Acetoacetyl-CoA + NADPH + H+ (R01976, EC 1.1.1.157). Catalysed by 3-hydroxybutyryl-CoA dehydrogenase: D7D81_07355.
L-Glutamate <=> L-Glutamine. 2 L-Glutamate + NADP+ <=> L-Glutamine + 2-Oxoglutarate + NADPH + H+ (R00114, EC 1.4.1.13). Catalysed by glutamate synthase (NADPH) large chain: D7D81_06835; glutamate synthase (NADPH) small chain: D7D81_06840, gltA.
L-Glutamate <=> 2-Oxoglutarate. L-Glutamate + NAD+ + H2O <=> 2-Oxoglutarate + Ammonia + NADH + H+ (R00243, EC 1.4.1.2). Catalysed by glutamate dehydrogenase: D7D81_11725.
2-Oxoglutarate <=> Succinyl-CoA. 2-Oxoglutarate + CoA + NAD+ <=> Succinyl-CoA + CO2 + NADH + H+ (R08549, EC 1.2.1.105). Catalysed by dihydrolipoyl dehydrogenase: lpdA.
L-Glutamate <=> L-Glutamyl-tRNA(Glu). tRNA(Glu) + L-Glutamate + ATP <=> L-Glutamyl-tRNA(Glu) + Diphosphate + AMP (R05578, EC 6.1.1.17). Catalysed by glutamyl-tRNA synthetase: D7D81_04410.
Isocitrate <=> 2-Oxoglutarate. Isocitrate + NAD+ <=> 2-Oxoglutarate + CO2 + NADH + H+ (R00709, EC 1.1.1.41). Catalysed by isocitrate dehydrogenase (NAD+): D7D81_11680.
3-Phospho-D-glycerate <=> 3-Phosphonooxypyruvate. 3-Phospho-D-glycerate + NAD+ <=> 3-Phosphonooxypyruvate + NADH + H+ (R01513, EC 1.1.1.95). Catalysed by D-3-phosphoglycerate dehydrogenase / 2-oxoglutarate reductase: D7D81_02305, D7D81_12875.
Glycerone phosphate <=> Methylglyoxal. Glycerone phosphate <=> Methylglyoxal + Orthophosphate (R01016, EC 4.2.3.3). Catalysed by methylglyoxal synthase: D7D81_15330.
D-Fructose 6-phosphate <=> D-Fructose 1,6-bisphosphate. Diphosphate + D-Fructose 6-phosphate <=> Orthophosphate + D-Fructose 1,6-bisphosphate (R00764, EC 2.7.1.90). Catalysed by ATP-dependent phosphofructokinase / diphosphate-dependent phosphofructokinase: D7D81_01075, D7D81_14065.
D-Fructose 6-phosphate <=> D-Fructose 1,6-bisphosphate. ADP + D-Fructose 6-phosphate <=> AMP + D-Fructose 1,6-bisphosphate (R05805, EC 2.7.1.146). Catalysed by ADP-dependent phosphofructokinase/glucokinase: D7D81_07845.
D-Ribose 5-phosphate <=> 5-Phospho-alpha-D-ribose 1-diphosphate. ATP + D-Ribose 5-phosphate <=> AMP + 5-Phospho-alpha-D-ribose 1-diphosphate (R01049, EC 2.7.6.1). Catalysed by ribose-phosphate pyrophosphokinase: D7D81_00525.
Glutaconyl-1-CoA <=> Crotonoyl-CoA. Glutaconyl-1-CoA <=> Crotonoyl-CoA + CO2 (R03028, EC 1.3.8.6, 7.2.4.5). Catalysed by carboxybiotin decarboxylase: D7D81_17270; glutaconyl-CoA/methylmalonyl-CoA decarboxylase subunit gamma: D7D81_17275.
L-Serine <=> O-Acetyl-L-serine. L-Serine + Acetyl-CoA <=> O-Acetyl-L-serine + CoA (R00586, EC 2.3.1.30). Catalysed by serine O-acetyltransferase: cysE (D7D81_02340).
Hydrogen sulfide + O-Acetyl-L-serine <=> Acetate + L-Cysteine. O-Acetyl-L-serine + Hydrogen sulfide <=> L-Cysteine + Acetate (R00897, EC 2.5.1.47). Catalysed by cysteine synthase: cysK (D7D81_02335).
L-Serine <=> 5,10-Methylenetetrahydromethanopterin. L-Serine + 5,6,7,8-Tetrahydromethanopterin <=> 5,10-Methylenetetrahydromethanopterin + Glycine + H2O (R09099, EC 2.1.2.1). Catalysed by glycine hydroxymethyltransferase: D7D81_05630.
2-Phospho-D-glycerate <=> 3-Phospho-D-glycerate (R01518, EC 5.4.2.12). Catalysed by 2,3-bisphosphoglycerate-independent phosphoglycerate mutase: D7D81_05815.
alpha-D-Glucose 6-phosphate <=> beta-D-Fructose 6-phosphate (R02740, EC 5.3.1.9). Catalysed by glucose-6-phosphate isomerase: D7D81_04235.
Methylamine <=> N-Methyl-L-glutamate. Methylamine + L-Glutamate <=> Ammonia + N-Methyl-L-glutamate (R01586, EC 2.1.1.21). Catalysed by methylamine---glutamate N-methyltransferase subunit C: D7D81_07455.
2-Dehydro-3-deoxy-D-gluconate <=> (4S)-4,6-Dihydroxy-2,5-dioxohexanoate. 2-Dehydro-3-deoxy-D-gluconate + NAD+ <=> (4S)-4,6-Dihydroxy-2,5-dioxohexanoate + NADH + H+ (R01542, EC 1.1.1.127). Catalysed by 2-dehydro-3-deoxy-D-gluconate 5-dehydrogenase: kduD (D7D81_01515), D7D81_03680, kduD (D7D81_03780), D7D81_06375.
L-Aspartate 4-semialdehyde <=> (2S,4S)-4-Hydroxy-2,3,4,5-tetrahydrodipicolinate. L-Aspartate 4-semialdehyde + Pyruvate <=> (2S,4S)-4-Hydroxy-2,3,4,5-tetrahydrodipicolinate + H2O (R10147, EC 4.3.3.7). Catalysed by 4-hydroxy-tetrahydrodipicolinate synthase: D7D81_01435, dapA (D7D81_02280), dapA (D7D81_04580), dapA (D7D81_13360).
Ammonia <=> L-Glutamine. ATP + L-Glutamate + Ammonia <=> ADP + Orthophosphate + L-Glutamine (R00253, EC 6.3.1.2). Catalysed by glutamine synthetase: glnA (D7D81_00555), glnA (D7D81_17225).
3'-Phosphoadenylyl sulfate <=> Adenylyl sulfate. 3'-Phosphoadenylyl sulfate + H2O <=> Adenylyl sulfate + Orthophosphate (R00508, EC 3.1.3.7). Catalysed by bifunctional oligoribonuclease and PAP phosphatase NrnA: D7D81_13600.
O-Succinyl-L-homoserine + Hydrogen sulfide <=> L-Homocysteine + Succinate (R01288, EC 2.5.1.48). Catalysed by cystathionine gamma-synthase: D7D81_07785.
Nitrogen <=> Ammonia. 16 ATP + Nitrogen + 8 Reduced ferredoxin + 8 H+ + 16 H2O <=> 16 Orthophosphate + 16 ADP + 8 Oxidized ferredoxin + 2 Ammonia + Hydrogen (R05185, EC 1.18.6.1). Catalysed by nitrogenase molybdenum-iron protein alpha chain: nifD; nitrogenase iron protein NifH: nifH; nitrogenase molybdenum-iron protein beta chain: nifK.
Thiosulfate <=> Sulfite. Thiosulfate + Cyanide ion <=> Sulfite + Thiocyanate (R01931, EC 2.8.1.1). Catalysed by thiosulfate/3-mercaptopyruvate sulfurtransferase: D7D81_16535.
D-Glucose 1-phosphate <=> UDP-glucose. UTP + D-Glucose 1-phosphate <=> Diphosphate + UDP-glucose (R00289, EC 2.7.7.9). Catalysed by UTP--glucose-1-phosphate uridylyltransferase: galU (D7D81_04925).
UDP-glucose <=> UDP-glucuronate. UDP-glucose + H2O + 2 NAD+ <=> UDP-glucuronate + 2 NADH + 2 H+ (R00286, EC 1.1.1.22). Catalysed by UDPglucose 6-dehydrogenase: D7D81_01680.
Ethanol <=> Acetaldehyde. Ethanol + NADP+ <=> Acetaldehyde + NADPH + H+ (R00746, EC 1.1.1.2). Catalysed by alcohol dehydrogenase (NADP+): D7D81_01485.
Ethanol <=> Acetaldehyde. Ethanol + NAD+ <=> Acetaldehyde + NADH + H+ (R00754, EC 1.1.1.1). Catalysed by acetaldehyde dehydrogenase / alcohol dehydrogenase: D7D81_12240, D7D81_17770.
D-Fructose <=> D-Fructose 1-phosphate. ATP + D-Fructose <=> ADP + D-Fructose 1-phosphate (R00866, EC 2.7.1.3). Catalysed by ketohexokinase: D7D81_01925.
D-Fructose 1-phosphate <=> Glycerone phosphate. D-Fructose 1-phosphate <=> Glycerone phosphate + D-Glyceraldehyde (R02568, EC 4.1.2.13). Catalysed by fructose-bisphosphate aldolase, class II: D7D81_04510, D7D81_06555, D7D81_07835.
D-Glucose 1-phosphate <=> alpha-D-Glucose. D-Glucose 1-phosphate + H2O <=> alpha-D-Glucose + Orthophosphate (R00947, EC 3.1.3.10). Catalysed by glucose-1-phosphatase: D7D81_01710.
alpha-D-Glucose <=> beta-D-Glucose (R01602, EC 5.1.3.3). Catalysed by aldose 1-epimerase: D7D81_07245.
beta-D-Glucose <=> beta-D-Glucose 6-phosphate. ATP + beta-D-Glucose <=> ADP + beta-D-Glucose 6-phosphate (R01600, EC 2.7.1.2). Catalysed by glucokinase: D7D81_05640.
beta-D-Glucose <=> beta-D-Glucose 6-phosphate. beta-D-Glucose + ADP <=> beta-D-Glucose 6-phosphate + AMP (R09086, EC 2.7.1.147). Catalysed by ADP-dependent phosphofructokinase/glucokinase: D7D81_07845.
alpha-D-Glucose <=> alpha-D-Glucose 6-phosphate. ATP + alpha-D-Glucose <=> ADP + alpha-D-Glucose 6-phosphate (R01786, EC 2.7.1.2). Catalysed by glucokinase: D7D81_05640.
alpha-D-Glucose <=> alpha-D-Glucose 6-phosphate. alpha-D-Glucose + ADP <=> alpha-D-Glucose 6-phosphate + AMP (R09085, EC 2.7.1.147). Catalysed by ADP-dependent phosphofructokinase/glucokinase: D7D81_07845.
D-Glucose 1-phosphate <=> alpha-D-Glucose 6-phosphate (R00959, EC 5.4.2.2). Catalysed by phosphoglucomutase: D7D81_04920.
Butanal <=> Butanoyl-CoA. Butanal + CoA + NAD+ <=> Butanoyl-CoA + NADH + H+ (R01172, EC 1.2.1.10). Catalysed by acetaldehyde dehydrogenase / alcohol dehydrogenase: D7D81_12240, D7D81_17770.
Butanoyl-CoA <=> Crotonoyl-CoA. Butanoyl-CoA + FAD <=> FADH2 + Crotonoyl-CoA (R01175, EC 1.3.8.1). Catalysed by butyryl-CoA dehydrogenase: D7D81_07335.
2-Deoxy-5-keto-D-gluconic acid <=> 2-Deoxy-5-keto-D-gluconic acid 6-phosphate. 2-Deoxy-5-keto-D-gluconic acid + ATP <=> 2-Deoxy-5-keto-D-gluconic acid 6-phosphate + ADP (R05661, EC 2.7.1.92). Catalysed by 5-dehydro-2-deoxygluconokinase: iolC (D7D81_03075).
Benzoyl phosphate <=> Benzoate. Benzoyl phosphate + H2O <=> Benzoate + Orthophosphate (R01421, EC 3.6.1.7). Catalysed by acylphosphatase: D7D81_13405.
D-Glucuronate <=> D-Fructuronate (R01482, EC 5.3.1.12). Catalysed by glucuronate isomerase: D7D81_06360, D7D81_07075.
L-Homoserine <=> O-Phospho-L-homoserine. ATP + L-Homoserine <=> ADP + O-Phospho-L-homoserine (R01771, EC 2.7.1.39). Catalysed by homoserine kinase: D7D81_13505.
O-Phospho-L-homoserine <=> L-Threonine. O-Phospho-L-homoserine + H2O <=> L-Threonine + Orthophosphate (R01466, EC 4.2.3.1). Catalysed by threonine synthase: D7D81_09195.
L-Homoserine <=> L-Aspartate 4-semialdehyde. L-Homoserine + NAD+ <=> L-Aspartate 4-semialdehyde + NADH + H+ (R01773, EC 1.1.1.3). Catalysed by homoserine dehydrogenase: D7D81_13500.
L-Homoserine <=> L-Aspartate 4-semialdehyde. L-Homoserine + NADP+ <=> L-Aspartate 4-semialdehyde + NADPH + H+ (R01775, EC 1.1.1.3). Catalysed by homoserine dehydrogenase: D7D81_13500.
L-Homoserine <=> O-Succinyl-L-homoserine. Succinyl-CoA + L-Homoserine <=> CoA + O-Succinyl-L-homoserine (R01777, EC 2.3.1.46). Catalysed by homoserine O-succinyltransferase/O-acetyltransferase: metA (D7D81_15355).
Pectate <=> 4-(4-Deoxy-alpha-D-gluc-4-enuronosyl)-D-galacturonate. Pectate <=> 4-(4-Deoxy-alpha-D-gluc-4-enuronosyl)-D-galacturonate + Pectate (R02361, EC 4.2.2.9). Catalysed by pectate disaccharide-lyase: D7D81_06930.
L-Rhamnose <=> L-Rhamnulose (R02437, EC 5.3.1.14). Catalysed by L-rhamnose isomerase: D7D81_03845.
L-Rhamnulose <=> L-Rhamnulose 1-phosphate. ATP + L-Rhamnulose <=> ADP + L-Rhamnulose 1-phosphate (R03014, EC 2.7.1.5). Catalysed by rhamnulokinase: D7D81_03840.
(S)-Lactate <=> Pyruvate. (S)-Lactate + NAD+ <=> Pyruvate + NADH + H+ (R00703, EC 1.1.1.27). Catalysed by L-lactate dehydrogenase: D7D81_05625.
L-Rhamnonate <=> 2-Dehydro-3-deoxy-L-rhamnonate. L-Rhamnonate <=> 2-Dehydro-3-deoxy-L-rhamnonate + H2O (R03774, EC 4.2.1.90). Catalysed by L-rhamnonate dehydratase: D7D81_08000.
D-Mannonate <=> D-Fructuronate. D-Mannonate + NAD+ <=> D-Fructuronate + NADH + H+ (R02454, EC 1.1.1.57). Catalysed by fructuronate reductase: D7D81_01295.
6-Hydroxyhexanoic acid <=> Adipate semialdehyde. 6-Hydroxyhexanoic acid + NADP+ <=> Adipate semialdehyde + NADPH + H+ (R05231, EC 1.1.1.2). Catalysed by alcohol dehydrogenase (NADP+): D7D81_01485.
N-Succinyl-LL-2,6-diaminoheptanedioate <=> LL-2,6-Diaminoheptanedioate. N-Succinyl-LL-2,6-diaminoheptanedioate + H2O <=> Succinate + LL-2,6-Diaminoheptanedioate (R02734, EC 3.5.1.18). Catalysed by succinyl-diaminopimelate desuccinylase: pepV (D7D81_13460).
LL-2,6-Diaminoheptanedioate <=> meso-2,6-Diaminoheptanedioate (R02735, EC 5.1.1.7). Catalysed by diaminopimelate epimerase: D7D81_12890.
meso-2,6-Diaminoheptanedioate <=> L-Lysine. meso-2,6-Diaminoheptanedioate <=> L-Lysine + CO2 (R00451, EC 4.1.1.20). Catalysed by diaminopimelate decarboxylase: lysA (D7D81_05675).
L-Fucose <=> L-Fuculose (R03163, EC 5.3.1.25, 5.3.1.3). Catalysed by L-fucose/D-arabinose isomerase: D7D81_01100, D7D81_03900.
L-Fuculose 1-phosphate <=> (S)-Lactaldehyde + Glycerone phosphate. L-Fuculose 1-phosphate <=> Glycerone phosphate + (S)-Lactaldehyde (R02262, EC 4.1.2.17). Catalysed by L-fuculose-phosphate aldolase: D7D81_03295, D7D81_03835, D7D81_14860.
D-Fructose <=> D-Fructose 1-phosphate. Protein N(pi)-phospho-L-histidine + D-Fructose <=> Protein histidine + D-Fructose 1-phosphate (R03232, EC 2.7.1.202). Catalysed by fructose PTS system EIIBC or EIIC component: D7D81_02585.
D-Allose <=> D-Allose 6-phosphate. ATP + D-Allose <=> ADP + D-Allose 6-phosphate (R03576, EC 2.7.1.55). Catalysed by allose kinase: D7D81_03645.
D-Allose 6-phosphate <=> D-Allulose 6-phosphate (R09030, EC 5.3.1.6). Catalysed by ribose 5-phosphate isomerase B: rpiB, D7D81_05740.
D-Allulose 6-phosphate <=> D-Fructose 6-phosphate (R09031, EC 5.1.3.-). Catalysed by D-allulose-6-phosphate 3-epimerase: D7D81_03640.
2,3,4,5-Tetrahydrodipicolinate <=> (2S,4S)-4-Hydroxy-2,3,4,5-tetrahydrodipicolinate. 2,3,4,5-Tetrahydrodipicolinate + NAD+ + H2O <=> (2S,4S)-4-Hydroxy-2,3,4,5-tetrahydrodipicolinate + NADH + H+ (R04198, EC 1.17.1.8). Catalysed by 4-hydroxy-tetrahydrodipicolinate reductase: D7D81_13380.
2,3,4,5-Tetrahydrodipicolinate <=> (2S,4S)-4-Hydroxy-2,3,4,5-tetrahydrodipicolinate. 2,3,4,5-Tetrahydrodipicolinate + NADP+ + H2O <=> (2S,4S)-4-Hydroxy-2,3,4,5-tetrahydrodipicolinate + NADPH + H+ (R04199, EC 1.17.1.8). Catalysed by 4-hydroxy-tetrahydrodipicolinate reductase: D7D81_13380.
N-Succinyl-LL-2,6-diaminoheptanedioate <=> N-Succinyl-2-L-amino-6-oxoheptanedioate. N-Succinyl-LL-2,6-diaminoheptanedioate + 2-Oxoglutarate <=> N-Succinyl-2-L-amino-6-oxoheptanedioate + L-Glutamate (R04475, EC 2.6.1.17). Catalysed by acetylornithine/N-succinyldiaminopimelate aminotransferase: D7D81_13525.
trans-3-Chloro-2-propene-1-ol <=> trans-3-Chloroallyl aldehyde. trans-3-Chloro-2-propene-1-ol + NAD+ <=> trans-3-Chloroallyl aldehyde + NADH + H+ (R05233, EC 1.1.1.1). Catalysed by acetaldehyde dehydrogenase / alcohol dehydrogenase: D7D81_12240, D7D81_17770.
cis-3-Chloro-2-propene-1-ol <=> cis-3-Chloroallyl aldehyde. cis-3-Chloro-2-propene-1-ol + NAD+ <=> cis-3-Chloroallyl aldehyde + NADH + H+ (R05234, EC 1.1.1.1). Catalysed by acetaldehyde dehydrogenase / alcohol dehydrogenase: D7D81_12240, D7D81_17770.
Phenylpropanoate <=> trans-Cinnamate. Phenylpropanoate + NAD+ <=> trans-Cinnamate + NADH + H+ (R02252, EC 1.3.1.31). Catalysed by 2-enoate reductase: D7D81_07875.
Lactoyl-CoA <=> (S)-Lactate. Lactoyl-CoA + Acetate <=> (S)-Lactate + Acetyl-CoA (R05508, EC 2.8.3.1). Catalysed by propionate CoA-transferase: D7D81_18265.
D-Mannonate <=> 2-Dehydro-3-deoxy-D-gluconate. D-Mannonate <=> 2-Dehydro-3-deoxy-D-gluconate + H2O (R05606, EC 4.2.1.8). Catalysed by mannonate dehydratase: uxuA (D7D81_01300), uxuA (D7D81_03730); mannonate dehydratase: D7D81_03690.
1-Hydroxymethylnaphthalene <=> 1-Naphthaldehyde. 1-Hydroxymethylnaphthalene + NAD+ <=> 1-Naphthaldehyde + NADH + H+ (R06917, EC 1.1.1.1). Catalysed by acetaldehyde dehydrogenase / alcohol dehydrogenase: D7D81_12240, D7D81_17770.
(2-Naphthyl)methanol <=> 2-Naphthaldehyde. (2-Naphthyl)methanol + NAD+ <=> 2-Naphthaldehyde + NADH + H+ (R06927, EC 1.1.1.1). Catalysed by acetaldehyde dehydrogenase / alcohol dehydrogenase: D7D81_12240, D7D81_17770.
3-Hydroxy-5-oxohexanoate <=> 3-Hydroxy-5-oxohexanoyl-CoA. 3-Hydroxy-5-oxohexanoate + Acetyl-CoA <=> 3-Hydroxy-5-oxohexanoyl-CoA + Acetate (R07832, EC 2.8.3.8). Catalysed by acetate CoA/acetoacetate CoA-transferase alpha subunit: D7D81_18080; acetate CoA/acetoacetate CoA-transferase beta subunit: D7D81_18070.
2,4-Diamino-6-nitrotoluene <=> 2,4-Diamino-6-hydroxylaminotoluene (R08034, EC 1.2.7.4). Catalysed by anaerobic carbon-monoxide dehydrogenase iron sulfur subunit: D7D81_07950; anaerobic carbon-monoxide dehydrogenase catalytic subunit: cooS.

Other genes on the map
D7D81_01520: 5-dehydro-4-deoxy-D-glucuronate isomerase [K01815; EC 5.3.1.17]
D7D81_01465: RbsD or FucU transport [K02431; EC 5.1.3.29]
D7D81_03895: L-fucose mutarotase [K02431; EC 5.1.3.29]
D7D81_14260: cupin domain-containing protein [K26933; EC 4.2.99.25]

Name of this pathway: Microbial metabolism in diverse environments - Halocella sp. SP3-1
KEGG pathway hals01120
Class: Pathway map

Modules complete in this genome
Formaldehyde assimilation, ribulose monophosphate pathway (M00345)
Pentose phosphate pathway, non-oxidative phase, fructose-6P => ribose-5P (M00007)
Galacturonate degradation, bacteria, galacturonate => pyruvate + glyceraldehyde-3P (M00631)
Phosphate acetyltransferase-acetate kinase pathway, acetyl-CoA => acetate (M00579)
Nitrogen fixation, nitrogen => ammonia (M00175)
